Cardiolipin Biosynthesis CL(8:0/a-17:0/20:0/20:0) (PW371705)

Organism: Homo sapiens
Category: Metabolic

Summary
Cardiolipin (CL) is an important component of the inner mitochondrial membrane where it constitutes about 20% of the total lipid composition. It is essential for the optimal function of numerous enzymes that are involved in mitochondrial energy metabolism (Wikipedia). Cardiolipin biosynthesis occurs mainly in the mitochondria, but there also exists an alternative synthesis route for CDP-diacylglycerol that takes place in the endoplasmic reticulum. This second route may supplement this pathway. All membrane-localized enzymes are coloured dark green in the image. First, dihydroxyacetone phosphate (or glycerone phosphate) from glycolysis is used by the cytosolic enzyme glycerol-3-phosphate dehydrogenase [NAD(+)] to synthesize sn-glycerol 3-phosphate. Second, the mitochondrial outer membrane enzyme glycerol-3-phosphate acyltransferase esterifies an acyl-group to the sn-1 position of sn-glycerol 3-phosphate to form 1-acyl-sn-glycerol 3-phosphate (lysophosphatidic acid or LPA). Third, the enzyme 1-acyl-sn-glycerol-3-phosphate acyltransferase converts LPA into phosphatidic acid (PA or 1,2-diacyl-sn-glycerol 3-phosphate) by esterifying an acyl-group to the sn-2 position of the glycerol backbone. PA is then transferred to the inner mitochondrial membrane to continue cardiolipin synthesis. Fourth, magnesium-dependent phosphatidate cytidylyltransferase catalyzes the conversion of PA into CDP-diacylglycerol. Fifth, CDP-diacylglycerol--glycerol-3-phosphate 3-phosphatidyltransferase synthesizes phosphatidylglycerophosphate (PGP). Sixth, phosphatidylglycerophosphatase and protein-tyrosine phosphatase dephosphorylates PGP to form phosphatidylglycerol (PG). Last, cardiolipin synthase catalyzes the synthesis of cardiolipin by transferring a phosphatidyl group from a second CDP-diacylglycerol to PG. It requires a divalent metal cation cofactor.

Reactions among these elements
1. Dihydroxyacetone phosphate + NADH => Glycerol 3-phosphate + NAD; catalyst: Glycerol-3-phosphate dehydrogenase [NAD(+)], cytoplasmic (GPD1)
2. Octanoyl-CoA + Glycerol 3-phosphate => Coenzyme A + LysoPA(8:0/0:0); catalyst: Glycerol-3-phosphate acyltransferase (GPAM)
3. LysoPA(8:0/0:0) + Anteisoheptadecanoyl-CoA => Coenzyme A + PA(8:0/a-17:0); catalyst: 1-Acyl-sn-glycerol-3-phosphate acyltransferase epsilon

Proteins
Glycerol-3-phosphate dehydrogenase [NAD(+)], cytoplasmic (GPD1, P21695); 1-Acyl-sn-glycerol-3-phosphate acyltransferase epsilon (AGPAT5, Q9NUQ2); Phosphatidate cytidylyltransferase 2 (CDS2, O95674); CDP-diacylglycerol--glycerol-3-phosphate 3-phosphatidyltransferase, mitochondrial (PGS1, Q32NB8); Phosphatidylglycerophosphatase and protein-tyrosine phosphatase 1 (PTPMT1, Q8WUK0); Cardiolipin synthase (CRLS1, Q9UJA2); Glycerol-3-phosphate acyltransferase

Genes in the diagram
GPAM

Metabolites
Anteisoheptadecanoyl-CoA; CDP-DG(20:0/20:0); Coenzyme A; Cytidine monophosphate; Cytidine triphosphate; Dihydroxyacetone phosphate; Glycerol 3-phosphate; Hydrogen Ion; LysoPA(8:0/0:0); NAD; NADH; Octanoyl-CoA; PA(8:0/a-17:0); PG(16:0/16:0); Phosphate; Pyrophosphate; Water

References
PMID 16678169, PMID 21173190, PMID 22409430, PMID 16460752